Pentose and glucuronate interconversions in Serratia rubidaea NBRC 103169
Subsystem of AGORA2 Serratia rubidaea NBRC 103169, a genome-scale metabolic model of Serratia rubidaea NBRC 103169, version 2.01. It holds 16 reactions and 11 genes.

1. arabinose-5-phosphate isomerase (A5PISO), EC 5.3.1.13
   D-ribulose 5-phosphate(2-) <=> D-Arabinose 5-phosphate  (cytosol)
   Genes: SR2_RS16925

2. D-arabitol dehydrogenase (ABTDG), EC 1.1.1.11
   D-Arabitol + Nicotinamide adenine dinucleotide <=> proton + Nicotinamide adenine dinucleotide - reduced + D-xylulose  (cytosol)
   Genes: SR2_RS16435

3. xylose isomerase (XYLI1), EC 5.3.1.5
   aldehydo-D-xylose <=> D-xylulose  (cytosol)
   Genes: SR2_RS11150

4. altronate hydrolase (ALTRH), EC 4.2.1.7
   D-Altronate => 2-Dehydro-3-deoxy-D-gluconate + Water  (cytosol)
   Genes: SR2_RS16660

5. 2-dehydro-3-deoxygluconokinase (DDGLK), EC 2.7.1.178, 2.7.1.45
   2-Dehydro-3-deoxy-D-gluconate + ATP => 2-Dehydro-3-deoxy-D-gluconate 6-phosphate + ADP + proton  (cytosol)
   Genes: SR2_RS19295

6. L-arabinose isomerase (ARAI), EC 5.3.1.4
   L-arabinose <=> L-Ribulose  (cytosol)
   Genes: SR2_RS01920

7. glucuronate isomerase (D-glucuronate) (GUI1), EC 5.3.1.12
   D-glucuronate <=> D-Fructuronate  (cytosol)
   Genes: SR2_RS16665

8. Mannonate oxidoreductase (MANAO), EC 1.1.1.57
   D-Mannonate + Nicotinamide adenine dinucleotide <=> D-Fructuronate + proton + Nicotinamide adenine dinucleotide - reduced  (cytosol)
   Genes: SR2_RS09040

9. glucuronate isomerase (D-galacturonate) (GUI2), EC 5.3.1.12
   D-Galacturonate <=> D-Tagaturonate  (cytosol)
   Genes: SR2_RS16665

10. tagaturonate reductase (TAGURr), EC 1.1.1.58
   D-Altronate + Nicotinamide adenine dinucleotide <=> proton + Nicotinamide adenine dinucleotide - reduced + D-Tagaturonate  (cytosol)

11. Lyxose isomerase (LYXI), EC 5.3.1.15
   L-Lyxose => L-xylulose  (cytosol)

12. Rhamnulokinase (RMK2), EC 2.7.1.5
   ATP + L-xylulose <=> ADP + proton + L-Xylulose 1-phosphate  (cytosol)

13. Rhamnulose-1-phosphate aldolase (xylulose-1-phosphate) (RMPA2), EC 4.1.2.19
   L-Xylulose 1-phosphate => Dihydroxyacetone phosphate + glycolaldehyde  (cytosol)

14. D-mannonate hydrolyase (MNNH), EC 4.2.1.8
   D-Mannonate => 2-Dehydro-3-deoxy-D-gluconate + Water  (cytosol)
   Genes: SR2_RS09045

15. L-ribulose-phosphate 4-epimerase (RBP4E), EC 5.1.3.4
   L-Ribulose 5-phosphate <=> D-xylulose 5-phosphate(2-)  (cytosol)
   Genes: SR2_RS01900

16. ribitol dehydrogenase (RBTDG), EC 1.1.1.56
   Nicotinamide adenine dinucleotide + D-ribitol <=> proton + Nicotinamide adenine dinucleotide - reduced + D-ribulose  (cytosol)
   Genes: SR2_RS17345